# Biosynthesis of secondary metabolites - Pseudoduganella umbonata (part 2 of 3)
KEGG pathway mum01110
Organism: Pseudoduganella umbonata (Prokaryotes > Bacteria > Betaproteobacteria > Pseudoduganella)
Genes are placed on KEGG's reference pathway by orthology. The organism may not use every step.

## C5 isoprenoid biosynthesis, non-mevalonate pathway (module M00096, partly present)
(2) 1-Deoxy-D-xylulose 5-phosphate <=> 2-C-Methyl-D-erythritol 4-phosphate. 2-C-Methyl-D-erythritol 4-phosphate + NADP+ <=> 1-Deoxy-D-xylulose 5-phosphate + NADPH + H+ (R05688, EC 1.1.1.267). Catalysed by 1-deoxy-D-xylulose-5-phosphate reductoisomerase: FCL38_08745.
(3) 2-C-Methyl-D-erythritol 4-phosphate <=> 4-(Cytidine 5'-diphospho)-2-C-methyl-D-erythritol. 2-C-Methyl-D-erythritol 4-phosphate + CTP <=> 4-(Cytidine 5'-diphospho)-2-C-methyl-D-erythritol + Diphosphate (R05633, EC 2.7.7.60). Catalysed by 2-C-methyl-D-erythritol 4-phosphate cytidylyltransferase: FCL38_12045.
(4) 4-(Cytidine 5'-diphospho)-2-C-methyl-D-erythritol <=> 2-Phospho-4-(cytidine 5'-diphospho)-2-C-methyl-D-erythritol. 4-(Cytidine 5'-diphospho)-2-C-methyl-D-erythritol + ATP <=> 2-Phospho-4-(cytidine 5'-diphospho)-2-C-methyl-D-erythritol + ADP (R05634, EC 2.7.1.148). Catalysed by 4-diphosphocytidyl-2-C-methyl-D-erythritol kinase: ispE (FCL38_22935).
(5) 2-Phospho-4-(cytidine 5'-diphospho)-2-C-methyl-D-erythritol <=> 2-C-Methyl-D-erythritol 2,4-cyclodiphosphate. 2-Phospho-4-(cytidine 5'-diphospho)-2-C-methyl-D-erythritol <=> 2-C-Methyl-D-erythritol 2,4-cyclodiphosphate + CMP (R05637, EC 4.6.1.12). Catalysed by 2-C-methyl-D-erythritol 2,4-cyclodiphosphate synthase: FCL38_12040.
(6) 2-C-Methyl-D-erythritol 2,4-cyclodiphosphate <=> 1-Hydroxy-2-methyl-2-butenyl 4-diphosphate. 2-C-Methyl-D-erythritol 2,4-cyclodiphosphate + 2 Reduced ferredoxin <=> 1-Hydroxy-2-methyl-2-butenyl 4-diphosphate + H2O + 2 Oxidized ferredoxin (R08689, EC 1.17.7.1). Catalysed by (E)-4-hydroxy-3-methylbut-2-enyl-diphosphate synthase: ispG (FCL38_12570). Alternatively: 1-Hydroxy-2-methyl-2-butenyl 4-diphosphate + H2O + Oxidized flavodoxin <=> 2-C-Methyl-D-erythritol 2,4-cyclodiphosphate + Reduced flavodoxin (R10859, EC 1.17.7.3). Catalysed by (E)-4-hydroxy-3-methylbut-2-enyl-diphosphate synthase: ispG.
(7) 1-Hydroxy-2-methyl-2-butenyl 4-diphosphate <=> Isopentenyl diphosphate. 1-Hydroxy-2-methyl-2-butenyl 4-diphosphate + 2 Reduced ferredoxin + 2 H+ <=> Isopentenyl diphosphate + 2 Oxidized ferredoxin + H2O (R05884, EC 1.17.7.4). Catalysed by 4-hydroxy-3-methylbut-2-en-1-yl diphosphate reductase: ispH (FCL38_14600).
(8) Isopentenyl diphosphate <=> Dimethylallyl diphosphate. Reaction R01123. No gene is listed for this step.

## Lysine biosynthesis, DAP aminotransferase pathway, aspartate => lysine (module M00527, partly present)
(1) L-Aspartate <=> 4-Phospho-L-aspartate. Reaction R00480 (FCL38_00345), as in step 1 of module M00018.
(2) 4-Phospho-L-aspartate <=> L-Aspartate 4-semialdehyde. Reaction R02291 (asd), as in step 2 of module M00018.
(3) L-Aspartate 4-semialdehyde <=> (2S,4S)-4-Hydroxy-2,3,4,5-tetrahydrodipicolinate. L-Aspartate 4-semialdehyde + Pyruvate <=> (2S,4S)-4-Hydroxy-2,3,4,5-tetrahydrodipicolinate + H2O (R10147, EC 4.3.3.7). Catalysed by 4-hydroxy-tetrahydrodipicolinate synthase: FCL38_13540.
(4) (2S,4S)-4-Hydroxy-2,3,4,5-tetrahydrodipicolinate <=> 2,3,4,5-Tetrahydrodipicolinate. 2,3,4,5-Tetrahydrodipicolinate + NAD+ + H2O <=> (2S,4S)-4-Hydroxy-2,3,4,5-tetrahydrodipicolinate + NADH + H+ (R04198, EC 1.17.1.8). Catalysed by 4-hydroxy-tetrahydrodipicolinate reductase: dapB (FCL38_18090). Alternatively: 2,3,4,5-Tetrahydrodipicolinate + NADP+ + H2O <=> (2S,4S)-4-Hydroxy-2,3,4,5-tetrahydrodipicolinate + NADPH + H+ (R04199, EC 1.17.1.8). Catalysed by 4-hydroxy-tetrahydrodipicolinate reductase: dapB.
(5) 2,3,4,5-Tetrahydrodipicolinate <=> LL-2,6-Diaminoheptanedioate. Reaction R07613. No gene is listed for this step.
(6) LL-2,6-Diaminoheptanedioate <=> meso-2,6-Diaminoheptanedioate (R02735, EC 5.1.1.7). Catalysed by diaminopimelate epimerase: dapF (FCL38_22225).
(7) meso-2,6-Diaminoheptanedioate <=> L-Lysine. meso-2,6-Diaminoheptanedioate <=> L-Lysine + CO2 (R00451, EC 4.1.1.20). Catalysed by diaminopimelate decarboxylase: lysA (FCL38_22850).

## Ornithine-ammonia cycle (module M00978, partly present)
(1) Ammonia <=> L-Glutamine. ATP + L-Glutamate + Ammonia <=> ADP + Orthophosphate + L-Glutamine (R00253, EC 6.3.1.2). Catalysed by glutamine synthetase: FCL38_17690.
(2) L-Glutamine <=> Carbamoyl phosphate. 2 ATP + L-Glutamine + HCO3- + H2O <=> 2 ADP + Orthophosphate + L-Glutamate + Carbamoyl phosphate (R00575, EC 6.3.5.5). Catalysed by carbamoyl-phosphate synthase large subunit: carB (FCL38_00085); carbamoyl-phosphate synthase small subunit: carA (FCL38_00080).
(3) Carbamoyl phosphate <=> L-Citrulline. Carbamoyl phosphate + L-Ornithine <=> Orthophosphate + L-Citrulline (R01398, EC 2.1.3.3). Catalysed by ornithine carbamoyltransferase: argF (FCL38_28725).
(4) L-Citrulline <=> N-(L-Arginino)succinate. ATP + L-Citrulline + L-Aspartate <=> AMP + Diphosphate + N-(L-Arginino)succinate (R01954, EC 6.3.4.5). Catalysed by argininosuccinate synthase: FCL38_28720.
(5) N-(L-Arginino)succinate <=> L-Arginine. N-(L-Arginino)succinate <=> Fumarate + L-Arginine (R01086, EC 4.3.2.1). Catalysed by argininosuccinate lyase: argH (FCL38_16670).
(6) L-Arginine <=> CO2 + Ammonia. Reaction R13308. No gene is listed for this step.

## Pantothenate biosynthesis, valine/L-aspartate => pantothenate (module M00119, partly present)
(1) L-Valine <=> 3-Methyl-2-oxobutanoic acid. Reaction R01214 (FCL38_10065), as in step 5 of module M00019.
(2) 3-Methyl-2-oxobutanoic acid <=> 2-Dehydropantoate. 5,10-Methylenetetrahydrofolate + 3-Methyl-2-oxobutanoic acid + H2O <=> Tetrahydrofolate + 2-Dehydropantoate (R01226, EC 2.1.2.11). Catalysed by 3-methyl-2-oxobutanoate hydroxymethyltransferase: panB (FCL38_17650).
(3) 2-Dehydropantoate <=> (R)-Pantoate. (R)-Pantoate + NADP+ <=> 2-Dehydropantoate + NADPH + H+ (R02472, EC 1.1.1.169). Catalysed by 2-dehydropantoate 2-reductase: FCL38_23350.
(4) New starting compound: L-Aspartate <=> beta-Alanine. Reaction R00489. No gene is listed for this step.
(5) (R)-Pantoate + beta-Alanine <=> Pantothenate. ATP + (R)-Pantoate + beta-Alanine <=> AMP + Diphosphate + Pantothenate (R02473, EC 6.3.2.1). Catalysed by pantoate--beta-alanine ligase: FCL38_05835, FCL38_11465.

## C10-C20 isoprenoid biosynthesis, bacteria (module M00364, partly present)
(1) Dimethylallyl diphosphate + Isopentenyl diphosphate <=> Geranyl diphosphate. Dimethylallyl diphosphate + Isopentenyl diphosphate <=> Diphosphate + Geranyl diphosphate (R01658, EC 2.5.1.1). Catalysed by farnesyl diphosphate synthase: FCL38_25185; geranylgeranyl diphosphate synthase, type II: FCL38_23655.
(2) Geranyl diphosphate + Isopentenyl diphosphate <=> trans,trans-Farnesyl diphosphate. Geranyl diphosphate + Isopentenyl diphosphate <=> Diphosphate + trans,trans-Farnesyl diphosphate (R02003, EC 2.5.1.10). Catalysed by farnesyl diphosphate synthase: FCL38_25185; geranylgeranyl diphosphate synthase, type II: FCL38_23655.
(3) trans,trans-Farnesyl diphosphate + Isopentenyl diphosphate <=> Geranylgeranyl diphosphate. trans,trans-Farnesyl diphosphate + Isopentenyl diphosphate <=> Diphosphate + Geranylgeranyl diphosphate (R02061, EC 2.5.1.29). Catalysed by geranylgeranyl diphosphate synthase, type II: FCL38_23655.

## Lutein biosynthesis, plants, lycopene => lutein (module M01040, partly present)
(1) Lycopene <=> delta-Carotene. Reaction R06963. No gene is listed for this step.
(2) delta-Carotene <=> alpha-Carotene (R06962, EC 5.5.1.19). Catalysed by lycopene beta-cyclase: crtY.
(3) alpha-Carotene <=> Zeinoxanthin. alpha-Carotene + 2 Reduced ferredoxin + H+ + Oxygen <=> Zeinoxanthin + 2 Oxidized ferredoxin + H2O (R07530, EC 1.14.15.24). Catalysed by beta-carotene 3-hydroxylase: FCL38_23630.
(4) Zeinoxanthin <=> Lutein. Reaction R07531. No gene is listed for this step.

## Further reactions
- 3-Oxo-OPC8-CoA <=> OPC6-CoA. OPC6-CoA + Acetyl-CoA <=> CoA + 3-Oxo-OPC8-CoA (R07891, EC 2.3.1.16). Catalysed by acetyl-CoA acyltransferase: FCL38_05565, FCL38_23235.
- 3-Oxo-OPC6-CoA <=> OPC4-CoA. OPC4-CoA + Acetyl-CoA <=> CoA + 3-Oxo-OPC6-CoA (R07895, EC 2.3.1.16). Catalysed by acetyl-CoA acyltransferase: FCL38_05565, FCL38_23235.
- 3-Oxo-OPC4-CoA <=> (+)-7-Isojasmonic acid CoA. (+)-7-Isojasmonic acid CoA + Acetyl-CoA <=> CoA + 3-Oxo-OPC4-CoA (R07899, EC 2.3.1.16). Catalysed by acetyl-CoA acyltransferase: FCL38_05565, FCL38_23235.
- Acetyl-CoA <=> Acetoacetyl-CoA. 2 Acetyl-CoA <=> CoA + Acetoacetyl-CoA (R00238, EC 2.3.1.16, 2.3.1.9). Catalysed by acetyl-CoA C-acetyltransferase: FCL38_00830, FCL38_05800, FCL38_19940, FCL38_21465; acetyl-CoA acyltransferase: FCL38_05565, FCL38_23235.
- trans-Anhydromevalonate 5-phosphate <=> Isopentenyl phosphate. trans-Anhydromevalonate 5-phosphate <=> Isopentenyl phosphate + CO2 (R12895, EC 4.1.1.126). Catalysed by flavin prenyltransferase: FCL38_19910.
- Demethylmenaquinol <=> Menaquinol. Demethylmenaquinol + S-Adenosyl-L-methionine <=> Menaquinol + S-Adenosyl-L-homocysteine (R09736, EC 2.1.1.163). Catalysed by demethylmenaquinone methyltransferase / 2-methoxy-6-polyprenyl-1,4-benzoquinol methylase: ubiE.
- D-Fructose 6-phosphate <=> D-Mannose 6-phosphate. D-Mannose 6-phosphate <=> D-Fructose 6-phosphate (R00772, EC 5.3.1.8). Catalysed by mannose-1-phosphate guanylyltransferase / mannose-6-phosphate isomerase: FCL38_28220.
- D-Mannose 6-phosphate <=> D-Mannose 1-phosphate (R01818, EC 5.4.2.8). Catalysed by phosphomannomutase / phosphoglucomutase: FCL38_16195.
- D-Mannose 1-phosphate <=> GDP-mannose. GTP + D-Mannose 1-phosphate <=> Diphosphate + GDP-mannose (R00885, EC 2.7.7.13). Catalysed by mannose-1-phosphate guanylyltransferase: FCL38_28215; mannose-1-phosphate guanylyltransferase / mannose-6-phosphate isomerase: FCL38_28220.
- L-Galactose <=> L-Galactono-1,4-lactone. L-Galactose + NAD+ <=> L-Galactono-1,4-lactone + NADH + H+ (R07675, EC 1.1.1.122). Catalysed by D-threo-aldose 1-dehydrogenase: FCL38_01920, FCL38_05215.
- Uroporphyrinogen III <=> Precorrin 2. 2 S-Adenosyl-L-methionine + Uroporphyrinogen III <=> 2 S-Adenosyl-L-homocysteine + Precorrin 2 (R03194, EC 2.1.1.107). Catalysed by uroporphyrin-III C-methyltransferase: cobA (FCL38_28495); uroporphyrin-III C-methyltransferase: FCL38_29885.
- Anthranilate <=> Anthraniloyl-CoA. ATP + Anthranilate + CoA <=> AMP + Diphosphate + Anthraniloyl-CoA (R00982, EC 6.2.1.32). Catalysed by 2-aminobenzoate-CoA ligase: FCL38_28070.
- Anthraniloyl-CoA <=> 2-Methylquinolin-4-ol. Anthraniloyl-CoA + 2 Malonyl-CoA <=> 2-Methylquinolin-4-ol + 3 CO2 + 3 CoA (R12049, EC 2.3.1.-). Catalysed by acyl carrier protein: acpP (FCL38_11130), FCL38_13065, FCL38_13070, FCL38_21630.
- Indoleglycerol phosphate <=> Indole. Indoleglycerol phosphate <=> Indole + D-Glyceraldehyde 3-phosphate (R02340, EC 4.2.1.20). Catalysed by tryptophan synthase alpha chain: FCL38_13285; tryptophan synthase beta chain: trpB.
- L-Methionine <=> S-Adenosyl-L-methionine. Orthophosphate + Diphosphate + S-Adenosyl-L-methionine <=> ATP + L-Methionine + H2O (R00177, EC 2.5.1.6). Catalysed by S-adenosylmethionine synthetase: FCL38_22240.
- L-Tryptophan <=> Tryptamine. L-Tryptophan <=> Tryptamine + CO2 (R00685, EC 4.1.1.105, 4.1.1.28). Catalysed by aromatic-L-amino-acid/L-tryptophan decarboxylase: FCL38_10025.
- L-Tryptophan <=> 7-Chloro-L-tryptophan. L-Tryptophan + FADH2 + Cl- + Oxygen + H+ <=> 7-Chloro-L-tryptophan + FAD + 2 H2O (R09570, EC 1.14.19.9). Catalysed by tryptophan 7-halogenase: FCL38_13190, FCL38_20515, FCL38_20530.
- Canthaxanthin <=> Phoenicoxanthin. Canthaxanthin + 2 Reduced ferredoxin + H+ + Oxygen <=> Phoenicoxanthin + 2 Oxidized ferredoxin + H2O (R07568, EC 1.14.15.24). Catalysed by beta-carotene 3-hydroxylase: FCL38_23630.
- Phoenicoxanthin <=> Astaxanthin. Phoenicoxanthin + 2 Reduced ferredoxin + H+ + Oxygen <=> Astaxanthin + 2 Oxidized ferredoxin + H2O (R07572, EC 1.14.15.24). Catalysed by beta-carotene 3-hydroxylase: FCL38_23630.
- Prephenate <=> L-Arogenate. Oxaloacetate + L-Arogenate <=> L-Aspartate + Prephenate (R01731, EC 2.6.1.57). Catalysed by aromatic-amino-acid transaminase: FCL38_12490.
- L-Arogenate <=> L-Phenylalanine. L-Arogenate <=> L-Phenylalanine + H2O + CO2 (R00691, EC 4.2.1.51). Catalysed by chorismate mutase / prephenate dehydratase: pheA.
- L-Glutamate + L-Cysteine => gamma-L-Glutamyl-L-cysteine. ATP + L-Glutamate + L-Cysteine <=> ADP + Orthophosphate + gamma-L-Glutamyl-L-cysteine (R00894, EC 6.3.2.2). Catalysed by glutamate---cysteine ligase: FCL38_21400, gshA (FCL38_24655).
- L-Histidine => Hercynine. L-Histidine + 3 S-Adenosyl-L-methionine + H+ <=> Hercynine + 3 S-Adenosyl-L-homocysteine (R01169, EC 2.1.1.44). Catalysed by L-histidine Nalpha-methyltransferase: egtD (FCL38_31075).
- trans,trans-Farnesyl diphosphate <=> di-trans,poly-cis-Undecaprenyl diphosphate. trans,trans-Farnesyl diphosphate + 8 Isopentenyl diphosphate <=> di-trans,poly-cis-Undecaprenyl diphosphate + 8 Diphosphate (R06447, EC 2.5.1.31). Catalysed by undecaprenyl diphosphate synthase: uppS (FCL38_08755).
- trans,trans-Farnesyl diphosphate <=> all-trans-Octaprenyl diphosphate. trans,trans-Farnesyl diphosphate + 5 Isopentenyl diphosphate <=> all-trans-Octaprenyl diphosphate + 5 Diphosphate (R09248, EC 2.5.1.90). Catalysed by octaprenyl-diphosphate synthase: ispB (FCL38_26205).
- S-Farnesyl protein <=> Protein C-terminal S-farnesyl-L-cysteine. S-Farnesyl protein + H2O <=> Protein C-terminal S-farnesyl-L-cysteine + Peptide (R09845, EC 3.4.24.84). Catalysed by STE24 endopeptidase: FCL38_28745.
- Acyl-carrier protein + Malonyl-CoA <=> Malonyl-[acyl-carrier protein]. Malonyl-CoA + Acyl-carrier protein <=> CoA + Malonyl-[acyl-carrier protein] (R01626, EC 2.3.1.39). Catalysed by [acyl-carrier-protein] S-malonyltransferase: fabD (FCL38_11140), FCL38_30445.
- Acetyl-CoA <=> Malonyl-CoA. ATP + Acetyl-CoA + HCO3- <=> ADP + Orthophosphate + Malonyl-CoA (R00742, EC 6.4.1.2). Catalysed by acetyl-CoA carboxylase, biotin carboxylase subunit: accC (FCL38_16370); acetyl-CoA carboxylase carboxyl transferase subunit alpha: FCL38_00335; acetyl-CoA carboxylase carboxyl transferase subunit beta: FCL38_13280; acetyl-CoA carboxylase biotin carboxyl carrier protein: FCL38_16365.
- Acetaldehyde <=> Acetate. Acetaldehyde + NAD+ + H2O <=> Acetate + NADH + H+ (R00710, EC 1.2.1.3). Catalysed by aldehyde dehydrogenase (NAD+): FCL38_00885, FCL38_01380, FCL38_25920.
- Acetate <=> Acetyl-CoA. ATP + Acetate + CoA <=> AMP + Diphosphate + Acetyl-CoA (R00235, EC 6.2.1.1). Catalysed by acetyl-CoA synthetase: acs (FCL38_26730).
- Propanoyl-CoA + Acetyl-CoA <=> 2-Methylacetoacetyl-CoA. Propanoyl-CoA + Acetyl-CoA <=> CoA + 2-Methylacetoacetyl-CoA (R00927, EC 2.3.1.16). Catalysed by acetyl-CoA acyltransferase: FCL38_05565, FCL38_23235.
- cis-beta-D-Glucosyl-2-hydroxycinnamate <=> cis-2-Hydroxycinnamate. cis-beta-D-Glucosyl-2-hydroxycinnamate + H2O <=> cis-2-Hydroxycinnamate + D-Glucose (R04998, EC 3.2.1.21). Catalysed by beta-glucosidase: FCL38_03405, FCL38_03525, FCL38_03575, FCL38_08325, FCL38_10135, FCL38_12190, FCL38_17870, FCL38_18180, FCL38_27855, FCL38_29125, FCL38_30240; beta-glucosidase: FCL38_04355, FCL38_10705, FCL38_14770, FCL38_18190, FCL38_30750.
- Acetaldehyde <=> Acetate. Acetaldehyde + NADP+ + H2O <=> Acetate + NADPH + H+ (R00711, EC 1.2.1.-). Catalysed by aldehyde dehydrogenase: FCL38_01130, FCL38_10400.
- Malonyl-CoA <=> Dodecanoyl-[acyl-carrier protein]. Malonyl-CoA + Acetyl-CoA <=> Dodecanoyl-[acyl-carrier protein] (R11671). Catalysed by 3-oxoacyl-[acyl-carrier protein] reductase: FCL38_03085, FCL38_07355, fabG (FCL38_11135), fabG (FCL38_13005), FCL38_17100, FCL38_20765, FCL38_26985, FCL38_27975; enoyl-[acyl-carrier protein] reductase I: fabI (FCL38_26040), fabI (FCL38_31160); [acyl-carrier-protein] S-malonyltransferase: fabD, FCL38_30445.
- L-Aspartate <=> Oxaloacetate. L-Aspartate + 2-Oxoglutarate <=> Oxaloacetate + L-Glutamate (R00355, EC 2.6.1.1). Catalysed by aspartate aminotransferase: FCL38_02515.
- Pyruvate <=> Phosphoenolpyruvate. ATP + Pyruvate + H2O <=> AMP + Phosphoenolpyruvate + Orthophosphate (R00199, EC 2.7.9.2). Catalysed by pyruvate, water dikinase: ppsA (FCL38_05850), ppsA (FCL38_08665).
- Pyruvate <=> Phosphoenolpyruvate. ATP + Pyruvate <=> ADP + Phosphoenolpyruvate (R00200, EC 2.7.1.40). Catalysed by pyruvate kinase: pyk (FCL38_07500), pyk (FCL38_17490).
- Pyruvate <=> Acetyl-CoA. Pyruvate + CoA + NAD+ <=> Acetyl-CoA + CO2 + NADH + H+ (R00209, EC 1.2.1.104). Catalysed by pyruvate dehydrogenase E1 component: aceE (FCL38_14815); dihydrolipoyl dehydrogenase: lpdA, FCL38_19690; pyruvate dehydrogenase E2 component (dihydrolipoyllysine-residue acetyltransferase): aceF (FCL38_14810).
- Oxaloacetate <=> Phosphoenolpyruvate. GTP + Oxaloacetate <=> GDP + Phosphoenolpyruvate + CO2 (R00431, EC 4.1.1.32). Catalysed by phosphoenolpyruvate carboxykinase (GTP): FCL38_19515.
- Oxaloacetate <=> Phosphoenolpyruvate. ITP + Oxaloacetate <=> IDP + Phosphoenolpyruvate + CO2 (R00726, EC 4.1.1.32). Catalysed by phosphoenolpyruvate carboxykinase (GTP): FCL38_19515.
- 4-Coumarate <=> 4-Hydroxystyrene. 4-Coumarate <=> 4-Hydroxystyrene + CO2 (R02952, EC 4.1.1.102). Catalysed by flavin prenyltransferase: FCL38_19910.
- Feruloyl-CoA <=> 4-Hydroxy-3-methoxyphenyl-beta-hydroxypropanoyl-CoA. Feruloyl-CoA + H2O <=> 4-Hydroxy-3-methoxyphenyl-beta-hydroxypropanoyl-CoA (R05772, EC 4.1.2.61). Catalysed by feruloyl-CoA hydratase/lyase: FCL38_05965.
- 4-Hydroxy-3-methoxyphenyl-beta-hydroxypropanoyl-CoA <=> 4-Hydroxy-3-methoxy-benzaldehyde. 4-Hydroxy-3-methoxyphenyl-beta-hydroxypropanoyl-CoA <=> 4-Hydroxy-3-methoxy-benzaldehyde + Acetyl-CoA (R05773, EC 4.1.2.61). Catalysed by feruloyl-CoA hydratase/lyase: FCL38_05965.
- 3,4-Dihydroxy-L-phenylalanine <=> Dopamine. 3,4-Dihydroxy-L-phenylalanine <=> Dopamine + CO2 (R02080, EC 4.1.1.28). Catalysed by aromatic-L-amino-acid/L-tryptophan decarboxylase: FCL38_10025.
- Dopamine <=> 3,4-Dihydroxyphenylacetaldehyde. Dopamine + H2O + Oxygen <=> 3,4-Dihydroxyphenylacetaldehyde + Ammonia + Hydrogen peroxide (R04300, EC 1.4.3.4). Catalysed by monoamine oxidase: FCL38_06070, FCL38_15715, FCL38_23760.
- L-Tyrosine <=> 3,4-Dihydroxy-L-phenylalanine. L-Tyrosine + Oxygen <=> 3,4-Dihydroxy-L-phenylalanine + H2O (R00731, EC 1.14.18.1). Catalysed by tyrosinase: FCL38_02120.
- L-Tyrosine <=> 3-(4-Hydroxyphenyl)pyruvate. L-Tyrosine + 2-Oxoglutarate <=> 3-(4-Hydroxyphenyl)pyruvate + L-Glutamate (R00734, EC 2.6.1.1, 2.6.1.57, 2.6.1.9). Catalysed by aspartate aminotransferase: FCL38_02515; histidinol-phosphate aminotransferase: FCL38_04735, FCL38_19790, FCL38_27675; aromatic-amino-acid transaminase: FCL38_12490.
- L-Tyrosine <=> Tyramine. L-Tyrosine <=> Tyramine + CO2 (R00736, EC 4.1.1.28). Catalysed by aromatic-L-amino-acid/L-tryptophan decarboxylase: FCL38_10025.
- Tyramine <=> Dopamine. Tyramine + Oxygen + NADH + H+ <=> Dopamine + NAD+ + H2O (R02383, EC 1.14.18.1). Catalysed by tyrosinase: FCL38_02120.
- all-trans-Neurosporene <=> beta-Zeacarotene (R04801, EC 5.5.1.19). Catalysed by lycopene beta-cyclase: crtY.
- Dimethylallyl diphosphate <=> tRNA containing 6-isopentenyladenosine. Dimethylallyl diphosphate + tRNA adenine <=> Diphosphate + tRNA containing 6-isopentenyladenosine (R01122, EC 2.5.1.75). Catalysed by tRNA dimethylallyltransferase: miaA (FCL38_15990).
- Dimethylallyl diphosphate <=> 1-Hydroxy-2-methyl-2-butenyl 4-diphosphate. Dimethylallyl diphosphate + 2 Oxidized ferredoxin + H2O <=> 1-Hydroxy-2-methyl-2-butenyl 4-diphosphate + 2 Reduced ferredoxin + 2 H+ (R08210, EC 1.17.7.4). Catalysed by 4-hydroxy-3-methylbut-2-en-1-yl diphosphate reductase: ispH.
- Menaquinone <=> Menaquinol. Menaquinone + H+ + NADH <=> Menaquinol + NAD+ (R02964, EC 1.6.5.2). Catalysed by NAD(P)H dehydrogenase (quinone): FCL38_13890; NAD(P)H dehydrogenase (quinone): wrbA (FCL38_05315), wrbA (FCL38_10620).
- Phylloquinol <=> Phylloquinone. Phylloquinone + NADH + H+ <=> Phylloquinol + NAD+ (R03816, EC 1.6.5.2). Catalysed by NAD(P)H dehydrogenase (quinone): FCL38_13890; NAD(P)H dehydrogenase (quinone): wrbA.
- Diacetyl <=> (S)-Acetoin. Diacetyl + NADH + H+ <=> (S)-Acetoin + NAD+ (R09078, EC 1.1.1.304). Catalysed by meso-butanediol dehydrogenase / (S,S)-butanediol dehydrogenase / diacetyl reductase: FCL38_10585.
- L-Valine <=> 3-Methyl-2-oxobutanoic acid. L-Valine + Pyruvate <=> 3-Methyl-2-oxobutanoic acid + L-Alanine (R01215, EC 2.6.1.66). Catalysed by alanine-synthesizing transaminase: FCL38_13110.
- 2-Oxoglutarate <=> Succinyl-CoA. 2-Oxoglutarate + CoA + NAD+ <=> Succinyl-CoA + CO2 + NADH + H+ (R08549, EC 1.2.1.105). Catalysed by 2-oxoglutarate dehydrogenase E1 component: FCL38_12695; dihydrolipoyl dehydrogenase: lpdA, FCL38_19690; 2-oxoglutarate dehydrogenase E2 component (dihydrolipoamide succinyltransferase): odhB (FCL38_12690).
- L-Glutamate <=> 2-Oxoglutarate. 2 L-Glutamate + NADP+ <=> L-Glutamine + 2-Oxoglutarate + NADPH + H+ (R00114, EC 1.4.1.13). Catalysed by glutamate synthase (NADPH) large chain: FCL38_19870; glutamate synthase (NADPH) small chain: FCL38_19865.
- L-Glutamate <=> L-Glutamyl 5-phosphate. ATP + L-Glutamate <=> ADP + L-Glutamyl 5-phosphate (R00239, EC 2.7.2.11). Catalysed by glutamate 5-kinase: FCL38_26225.
- L-Glutamate <=> N-Acetyl-L-glutamate. Acetyl-CoA + L-Glutamate <=> CoA + N-Acetyl-L-glutamate (R00259, EC 2.3.1.1). Catalysed by glutamate N-acetyltransferase / amino-acid N-acetyltransferase: argJ (FCL38_25740); amino-acid N-acetyltransferase: FCL38_13760.
- N-Acetyl-L-glutamate <=> N-Acetyl-L-glutamate 5-phosphate. ATP + N-Acetyl-L-glutamate <=> ADP + N-Acetyl-L-glutamate 5-phosphate (R02649, EC 2.7.2.8). Catalysed by acetylglutamate kinase: argB (FCL38_21200).
- Uroporphyrinogen I <=> Coproporphyrinogen I. Uroporphyrinogen I <=> Coproporphyrinogen I + 4 CO2 (R04972, EC 4.1.1.37). Catalysed by uroporphyrinogen decarboxylase: FCL38_19705.
- Heme <=> Heme O. Heme + H2O + trans,trans-Farnesyl diphosphate <=> Heme O + Diphosphate (R07411, EC 2.5.1.141). Catalysed by heme o synthase: FCL38_25365.
- 3-Phospho-D-glycerate <=> 3-Phospho-D-glyceroyl phosphate. ATP + 3-Phospho-D-glycerate <=> ADP + 3-Phospho-D-glyceroyl phosphate (R01512, EC 2.7.2.3). Catalysed by phosphoglycerate kinase: FCL38_17495.
- 3-Phospho-D-glycerate <=> 3-Phosphonooxypyruvate. 3-Phospho-D-glycerate + NAD+ <=> 3-Phosphonooxypyruvate + NADH + H+ (R01513, EC 1.1.1.95). Catalysed by D-3-phosphoglycerate dehydrogenase / 2-oxoglutarate reductase: FCL38_19520.
- L-Serine <=> Pyruvate. L-Serine <=> Pyruvate + Ammonia (R00220, EC 4.3.1.17, 4.3.1.19). Catalysed by L-serine dehydratase: FCL38_06560; threonine dehydratase: FCL38_06390, ilvA (FCL38_23100).
- L-Serine <=> O-Phospho-L-serine. O-Phospho-L-serine + H2O <=> L-Serine + Orthophosphate (R00582, EC 3.1.3.3). Catalysed by phosphoserine phosphatase: serB (FCL38_04440).
- O-Phospho-L-serine <=> 3-Phosphonooxypyruvate. O-Phospho-L-serine + 2-Oxoglutarate <=> 3-Phosphonooxypyruvate + L-Glutamate (R04173, EC 2.6.1.52). Catalysed by phosphoserine aminotransferase: serC (FCL38_27665).
- L-Serine <=> L-Cysteine. L-Serine + Hydrogen sulfide <=> L-Cysteine + H2O (R00891, EC 4.2.1.22). Catalysed by cystathionine beta-synthase: FCL38_04090, FCL38_15665.
- L-Serine <=> L-Cystathionine. L-Serine + L-Homocysteine <=> L-Cystathionine + H2O (R01290, EC 4.2.1.22). Catalysed by cystathionine beta-synthase: FCL38_04090, FCL38_15665.
- L-Cystathionine <=> L-Cysteine. L-Cystathionine + H2O <=> L-Cysteine + Ammonia + 2-Oxobutanoate (R01001, EC 4.4.1.1). Catalysed by cystathionine gamma-lyase: FCL38_04085.
- L-Cystathionine <=> L-Homocysteine. L-Cystathionine + H2O <=> L-Homocysteine + Ammonia + Pyruvate (R01286, EC 4.4.1.13). Catalysed by cysteine-S-conjugate beta-lyase: FCL38_04395.
- L-Homocysteine <=> L-Methionine. 5-Methyltetrahydrofolate + L-Homocysteine <=> Tetrahydrofolate + L-Methionine (R00946, EC 2.1.1.13). Catalysed by 5-methyltetrahydrofolate--homocysteine methyltransferase: metH (FCL38_24860).
- 2-(2'-Methylthio)ethylmalic acid <=> 3-(2'-Methylthio)ethylmalic acid (R08620, EC 4.2.1.170). Catalysed by 3-isopropylmalate/(R)-2-methylmalate dehydratase large subunit: leuC.
- 2-Oxo-5-methylthiopentanoic acid <=> Homomethionine. 2-Oxo-5-methylthiopentanoic acid + L-Amino acid <=> Homomethionine + 2-Oxo acid (R08622, EC 2.6.1.-). Catalysed by branched-chain amino acid aminotransferase: FCL38_10065.
- L-Homocysteine <=> L-Methionine. 5-Methyltetrahydropteroyltri-L-glutamate + L-Homocysteine <=> Tetrahydropteroyltri-L-glutamate + L-Methionine (R04405, EC 2.1.1.14). Catalysed by 5-methyltetrahydropteroyltriglutamate--homocysteine methyltransferase: metE (FCL38_21450).
- D-Glycerate <=> 2-Phospho-D-glycerate. D-Glycerate + ATP <=> 2-Phospho-D-glycerate + ADP (R08572, EC 2.7.1.165). Catalysed by glycerate 2-kinase: FCL38_07290, FCL38_07505, FCL38_23865.
- 2-Phospho-D-glycerate <=> Phosphoenolpyruvate. 2-Phospho-D-glycerate <=> Phosphoenolpyruvate + H2O (R00658, EC 4.2.1.11). Catalysed by enolase 1/2/3: FCL38_13620.
- 2-Phospho-D-glycerate <=> 3-Phospho-D-glycerate (R01518, EC 5.4.2.11). Catalysed by 2,3-bisphosphoglycerate-dependent phosphoglycerate mutase: gpmA (FCL38_22095); 2,3-bisphosphoglycerate-dependent phosphoglycerate mutase: FCL38_25010.
- Ammonia <=> L-Glutamine. L-Glutamine + H2O <=> L-Glutamate + Ammonia (R00256, EC 6.3.5.5). Catalysed by carbamoyl-phosphate synthase large subunit: carB; carbamoyl-phosphate synthase small subunit: carA.
- L-Proline <=> (S)-1-Pyrroline-5-carboxylate. L-Proline + NAD+ <=> (S)-1-Pyrroline-5-carboxylate + NADH + H+ (R01248, EC 1.5.1.2). Catalysed by pyrroline-5-carboxylate reductase: FCL38_25255.
- L-Proline <=> (S)-1-Pyrroline-5-carboxylate. L-Proline + NADP+ <=> (S)-1-Pyrroline-5-carboxylate + NADPH + H+ (R01251, EC 1.5.1.2). Catalysed by pyrroline-5-carboxylate reductase: FCL38_25255.
- L-Proline <=> (S)-1-Pyrroline-5-carboxylate. L-Proline + Quinone <=> (S)-1-Pyrroline-5-carboxylate + Hydroquinone (R01253, EC 1.5.5.2). Catalysed by RHH-type transcriptional regulator, proline utilization regulon repressor / proline dehydrogenase / delta 1-pyrroline-5-carboxylate dehydrogenase: putA (FCL38_20925).
- ATP + Glycerol <=> ADP + sn-Glycerol 3-phosphate (R00847, EC 2.7.1.30). Catalysed by glycerol kinase: glpK (FCL38_25570).
- Links D-Glyceraldehyde and D-Glycerate. D-Glyceraldehyde + NAD+ + H2O <=> D-Glycerate + NADH + H+ (R01752, EC 1.2.1.3). Catalysed by aldehyde dehydrogenase (NAD+): FCL38_00885, FCL38_01380, FCL38_25920.
- CDP-diacylglycerol <=> Phosphatidylserine. CDP-diacylglycerol + L-Serine <=> CMP + Phosphatidylserine (R01800, EC 2.7.8.8). Catalysed by CDP-diacylglycerol---serine O-phosphatidyltransferase: pssA (FCL38_12250), pssA (FCL38_18820).
- Phosphatidylserine <=> Phosphatidylethanolamine. Phosphatidylserine <=> Phosphatidylethanolamine + CO2 (R02055, EC 4.1.1.65). Catalysed by phosphatidylserine decarboxylase: psd (FCL38_02895).
- Phosphatidate <=> CDP-diacylglycerol. CTP + Phosphatidate <=> Diphosphate + CDP-diacylglycerol (R01799, EC 2.7.7.41). Catalysed by phosphatidate cytidylyltransferase: FCL38_08750.
- Phosphatidate <=> 1-Acyl-sn-glycerol 3-phosphate. Phosphatidate + CoA <=> 1-Acyl-sn-glycerol 3-phosphate + Acyl-CoA (R02241, EC 2.3.1.51). Catalysed by 1-acyl-sn-glycerol-3-phosphate acyltransferase: FCL38_16175, FCL38_16215.
